Carbon fixation pathways in prokaryotes - Bacillus sp. PM8313
KEGG pathway bapm00720
Organism: Bacillus sp. PM8313 (Prokaryotes > Bacteria > Bacilli > Caryophanales)
Genes are placed on KEGG's reference pathway by orthology. The organism may not use every step.
Only part of this genome's gene assignments is listed here.
Class: Metabolism > Energy metabolism

[Phosphate acetyltransferase-acetate kinase pathway, acetyl-CoA => acetate (module M00579, complete in this genome)]
1. Acetyl-CoA <=> Acetyl phosphate. Acetyl-CoA + Orthophosphate <=> CoA + Acetyl phosphate (R00230, EC 2.3.1.8). Catalysed by phosphate acetyltransferase: pta (K9N56_21650).
2. Acetyl phosphate <=> Acetate. ATP + Acetate <=> ADP + Acetyl phosphate (R00315, EC 2.7.2.1). Catalysed by acetate kinase: K9N56_17370.

[Further reactions]
* Acetyl-CoA => Malonyl-CoA. ATP + Acetyl-CoA + HCO3- <=> ADP + Orthophosphate + Malonyl-CoA (R00742, EC 6.4.1.2). Catalysed by acetyl-CoA carboxylase, biotin carboxylase subunit: accC (K9N56_14825); acetyl-CoA carboxylase carboxyl transferase subunit beta: accD (K9N56_17290).
* Fumarate <=> (S)-Malate. (S)-Malate <=> Fumarate + H2O (R01082, EC 4.2.1.2). Catalysed by fumarate hydratase, class II: fumC (K9N56_19365).
* Pyruvate => Oxaloacetate. ATP + Pyruvate + HCO3- <=> ADP + Orthophosphate + Oxaloacetate (R00344, EC 6.4.1.1). Catalysed by pyruvate carboxylase: pyc (K9N56_08555).
* Succinate => Succinyl-CoA. ATP + Succinate + CoA <=> ADP + Orthophosphate + Succinyl-CoA (R00405, EC 6.2.1.5). Catalysed by succinyl-CoA synthetase alpha subunit: sucD (K9N56_09200); succinyl-CoA synthetase beta subunit: sucC (K9N56_09195).

[Modules complete in this genome]
* Phosphate acetyltransferase-acetate kinase pathway, acetyl-CoA => acetate (M00579)
